One subsystem of Path2Models BMID000000142364, a genome-scale metabolic model of Helicobacter pylori SNT49: 9 reactions and 6 genes.
The model assigns no subsystems; reactions are grouped by the KEGG pathway of their KEGG reaction, so a group may be only a fragment of its pathway. Arrows are two-way because the pipeline did not curate directions.

1. ATP:FMN adenylyltransferase, EC 2.7.7.2
   H(+) + ATP + flavin mononucleotide <-> diphosphate(3-) + FAD  (intracellular)
   Genes: HPSNT_01945
   KEGG R00161

2. GTP 7,8-8,9-dihydrolase (diphosphate-forming), EC 3.5.4.25
   3 H2O + GTP <-> 2 H(+) + diphosphate(3-) + formate + 2,5-diamino-4-hydroxy-6-(5-phosphonatoribosylamino)pyrimidine(3-)  (intracellular)
   Genes: HPSNT_04140 or HPSNT_04150
   KEGG R00425

3. 2,5-Diamino-6-hydroxy-4-(5-phosphoribosylamino)-pyrimidine 2-aminohydrolase, EC 3.5.4.26
   H(+) + H2O + 2,5-diamino-4-hydroxy-6-(5-phosphonatoribosylamino)pyrimidine(3-) <-> NH4(+) + 5-amino-6-(5-phospho-D-ribosylamino)uracil  (intracellular)
   Genes: HPSNT_07465
   KEGG R03459

4. 5-amino-6-(5-phosphoribitylamino)uracil:NADP+ 1'-oxidoreductase, EC 1.1.1.193
   H(+) + 5-amino-6-(5-phospho-D-ribosylamino)uracil + NADPH <-> 5-amino-6-(5-phospho-D-ribitylamino)uracil + NADP(+)  (intracellular)
   Genes: HPSNT_07465
   KEGG R03458

5. D-ribulose 5-phosphate formate-lyase (L-3,4-dihydroxybutan-2-one 4-phosphate-forming), EC 4.1.99.12
   H(+) + 1-deoxy-L-glycero-tetrulose 4-phosphate + formate <-> D-ribulose 5-phosphate(2-)  (intracellular)
   Genes: HPSNT_04150
   KEGG R07281

6. ATP:riboflavin 5'-phosphotransferase, EC 2.7.1.26
   H(+) + flavin mononucleotide + ADP <-> riboflavin + ATP  (intracellular)
   Genes: HPSNT_01945
   KEGG R00549

7. 6,7-Dimethyl-8-(1-D-ribityl)lumazine:6,7-dimethyl-8-(1-D-ribityl)lumazine 2,3-butanediyltransferase, EC 2.5.1.9
   H(+) + riboflavin + 5-amino-6-(D-ribitylamino)uracil <-> H(+) + 2 6,7-dimethyl-8-(1-D-ribityl)lumazine  (intracellular)
   Genes: HPSNT_07900
   KEGG R00066

8. 5-amino-6-(D-ribitylamino)uracil butanedionetransferase, EC 2.5.1.78, 2.5.1.9
   H(+) + 6,7-dimethyl-8-(1-D-ribityl)lumazine + 2 H2O + phosphate <-> H(+) + 1-deoxy-L-glycero-tetrulose 4-phosphate + 5-amino-6-(D-ribitylamino)uracil  (intracellular)
   Genes: HPSNT_00010
   KEGG R04457

9. CTP:riboflavin 5'-phosphotransferase, EC 2.7.1.161
   H(+) + CDP + flavin mononucleotide <-> riboflavin + CTP(3-)  (intracellular)
   Genes: HPSNT_01945
   KEGG R08574

Genes: HPSNT_04150, HPSNT_01945, HPSNT_04140, HPSNT_07465, HPSNT_00010, HPSNT_07900

Subsystem: Riboflavin metabolism